model_Lplantarum (BioSystemsUM/merlinv4_paper): Chlorocyclohexane and chlorobenzene degradation
Organism: Lactiplantibacillus plantarum WCFS1
8 reactions and 2 genes.

reaction | equation | compartment | EC | gene rule | PMID
R07669__in: beta-1,2,3,4,5,6-Hexachlorocyclohexane + H2O <=> beta-2,3,4,5,6-Pentachlorocyclohexanol + Hydrochloric acid | H2O + beta-1,2,3,4,5,6-Hexachlorocyclohexane ⇌ beta-2,3,4,5,6-Pentachlorocyclohexanol + Hydrochloric acid | inside | 3.8.1.5 | lp_1774 | -
R05484__in: 2,4,5-Trichloro-2,5-cyclohexadiene-1-ol <=> 2,5-Dichlorophenol + Hydrochloric acid | 2,4,5-Trichloro-2,5-cyclohexadiene-1-ol ⇌ 2,5-Dichlorophenol + Hydrochloric acid | inside | - | - | -
R05287__in: Chloroacetic acid + H2O <=> Glycolate + Hydrochloric acid | H2O + Chloroacetic acid ⇌ Glycolate + Hydrochloric acid | inside | 3.8.1.3, 3.8.1.2 | lp_2835 | -
R04500__in: 2-Chloro-2,5-dihydro-5-oxofuran-2-acetate <=> cis-4-Carboxymethylenebut-2-en-4-olide + Hydrochloric acid | 2-Chloro-2,5-dihydro-5-oxofuran-2-acetate ⇌ cis-4-Carboxymethylenebut-2-en-4-olide + Hydrochloric acid | inside | - | - | -
R05370__in: 2,4,5-Trichloro-2,5-cyclohexadiene-1-ol + H2O <=> 2,5-Dichloro-2,5-cyclohexadiene-1,4-diol + Hydrochloric acid | H2O + 2,4,5-Trichloro-2,5-cyclohexadiene-1-ol ⇌ 2,5-Dichloro-2,5-cyclohexadiene-1,4-diol + Hydrochloric acid | inside | 3.8.1.5 | lp_1774 | -
R05483__in: 1,2,4-Trichlorobenzene + Hydrochloric acid <=> 1,3,4,6-Tetrachloro-1,4-cyclohexadiene | Hydrochloric acid + 1,2,4-Trichlorobenzene ⇌ 1,3,4,6-Tetrachloro-1,4-cyclohexadiene | inside | - | - | -
R05369__in: 1,3,4,6-Tetrachloro-1,4-cyclohexadiene + H2O <=> 2,4,5-Trichloro-2,5-cyclohexadiene-1-ol + Hydrochloric acid | H2O + 1,3,4,6-Tetrachloro-1,4-cyclohexadiene ⇌ 2,4,5-Trichloro-2,5-cyclohexadiene-1-ol + Hydrochloric acid | inside | 3.8.1.5 | lp_1774 | -
R07670__in: beta-2,3,4,5,6-Pentachlorocyclohexanol + H2O <=> beta-2,3,5,6-Tetrachloro-1,4-cyclohexanediol + Hydrochloric acid | H2O + beta-2,3,4,5,6-Pentachlorocyclohexanol ⇌ beta-2,3,5,6-Tetrachloro-1,4-cyclohexanediol + Hydrochloric acid | inside | 3.8.1.5 | lp_1774 | -